Transport, Outer Membrane Porin in an organism or community that the file does not name
Subsystem of MegaModel for ASV00257;seqs=100570;samples=517 from 1 members (ModelSEED/MicrobiomeNotebooks), a genome-scale metabolic model of an organism or community that the file does not name. It holds 36 reactions.
The model file names no subsystems; reactions are grouped by the subsystem or pathway that their identifiers have in BiGG, VMH, KEGG or MetaCyc, so a group may be only a fragment of its pathway.

- Acetate [extracellular space] <=> Acetate [periplasm]. acetate diffusion extracellular to periplasm, no gene assigned.
- Butyrate [extracellular space] <=> Butyrate [periplasm]. butyrate diffusion extracellular to periplasm, no gene assigned.
- calcium(2+) [extracellular space] <=> calcium(2+) [periplasm]. calcium(2+) diffusion extracellular to periplasm (EC 3.6.3.8), no gene assigned.
- Cadmium [extracellular space] <=> Cadmium [periplasm]. Cadmium diffusion extracellular to periplasm, no gene assigned.
- Citrate [extracellular space] <=> Citrate [periplasm]. Citrate diffusion extracellular to periplasm, no gene assigned.
- Chloride [extracellular space] <=> Chloride [periplasm]. Chloride diffusion extracellular to periplasm, no gene assigned.
- CO2 [extracellular space] <=> CO2 [periplasm]. carbon dioxide diffusion extracellular to periplasm, no gene assigned.
- Co2+ [extracellular space] <=> Co2+ [periplasm]. Co2+ diffusion extracellular to periplasm, no gene assigned.
- Cu2+ [extracellular space] <=> Cu2+ [periplasm]. Cu2+ diffusion extracellular to periplasm, no gene assigned.
- Cytidine [extracellular space] <=> Cytidine [periplasm]. Cytidine diffusion extracellular to periplasm, no gene assigned.
- Deoxyguanosine [extracellular space] <=> Deoxyguanosine [periplasm]. Deoxyguanosine diffusion extracellular to periplasm, no gene assigned.
- Fe2+ [extracellular space] <=> Fe2+ [periplasm]. Fe2+ diffusion extracellular to periplasm, no gene assigned.
- Fe3+ [extracellular space] <=> Fe3+ [periplasm]. Fe3+ diffusion extracellular to periplasm, no gene assigned.
- Fumarate [extracellular space] <=> Fumarate [periplasm]. Fumarate diffusion extracellular to periplasm, no gene assigned.
- Glycerol [extracellular space] <=> Glycerol [periplasm]. Glycerol diffusion extracellular to periplasm, no gene assigned.
- Glycine [extracellular space] <=> Glycine [periplasm]. Glycine diffusion extracellular to periplasm, no gene assigned.
- Guanosine [extracellular space] <=> Guanosine [periplasm]. Guanosine diffusion extracellular to periplasm, no gene assigned.
- Oxidized glutathione [extracellular space] <=> Oxidized glutathione [periplasm]. Oxidized glutathione diffusion extracellular to periplasm, no gene assigned.
- H2O [extracellular space] <=> H2O [periplasm]. Water diffusion extracellular to periplasm, no gene assigned.
- Hydrogen [extracellular space] <=> Hydrogen [periplasm]. Hydrogen diffusion extracellular to periplasm, no gene assigned.
- Hg2+ [extracellular space] <=> Hg2+ [periplasm]. Hg2+ diffusion extracellular to periplasm, no gene assigned.
- H+ [extracellular space] <=> H+ [periplasm]. proton diffusion extracellular to periplasm, no gene assigned.
- Indole [extracellular space] <=> Indole [periplasm]. Indole diffusion extracellular to periplasm, no gene assigned.
- potassium [extracellular space] <=> potassium [periplasm]. potassium diffusion extracellular to periplasm, no gene assigned.
- magnesium [extracellular space] <=> magnesium [periplasm]. magnesium diffusion extracellular to periplasm, no gene assigned.
- Nicotinate [extracellular space] <=> Nicotinate [periplasm]. Nicotinate diffusion extracellular to periplasm, no gene assigned.
- Ammonium [extracellular space] <=> Ammonium [periplasm]. Ammonium diffusion extracellular to periplasm, no gene assigned.
- O2 [extracellular space] <=> O2 [periplasm]. O2 diffusion extracellular to periplasm, no gene assigned.
- phosphate [extracellular space] <=> phosphate [periplasm]. hydrogenphosphate diffusion extracellular to periplasm, no gene assigned.
- Propionate [extracellular space] <=> Propionate [periplasm]. propionate diffusion extracellular to periplasm, no gene assigned.
- sulfate [extracellular space] <=> sulfate [periplasm]. sulfate diffusion extracellular to periplasm, no gene assigned.
- Spermidine [extracellular space] <=> Spermidine [periplasm]. Spermidine diffusion extracellular to periplasm, no gene assigned.
- Succinate [extracellular space] <=> Succinate [periplasm]. Succinate diffusion extracellular to periplasm, no gene assigned.
- Taurine [extracellular space] <=> Taurine [periplasm]. Taurine diffusion extracellular to periplasm, no gene assigned.
- Thiamin [extracellular space] <=> Thiamin [periplasm]. Thiamin diffusion extracellular to periplasm, no gene assigned.
- Urea [extracellular space] <=> Urea [periplasm]. Urea diffusion extracellular to periplasm, no gene assigned.